# Carbon fixation in photosynthetic organisms - Saccharolobus solfataricus SARC-B
KEGG pathway ssol00710
Organism: Saccharolobus solfataricus SARC-B (Prokaryotes > Archaea > Thermoproteota > Saccharolobus)
Projected from a reference pathway through KEGG orthologs, so not all of it need apply to this organism.
Class: Metabolism > Energy metabolism

CAM (Crassulacean acid metabolism), dark (module M00168, complete in this genome)
Step 1: Phosphoenolpyruvate + CO2 => Oxaloacetate. Orthophosphate + Oxaloacetate <=> H2O + Phosphoenolpyruvate + CO2 (R00345, EC 4.1.1.31). Catalysed by phosphoenolpyruvate carboxylase: SULB_0071.
Step 2: Oxaloacetate => (S)-Malate. (S)-Malate + NAD+ <=> Oxaloacetate + NADH + H+ (R00342, EC 1.1.1.37). Catalysed by malate dehydrogenase: SULB_0391.

Further reactions
  3-Phospho-D-glycerate => 3-Phospho-D-glyceroyl phosphate. ATP + 3-Phospho-D-glycerate <=> ADP + 3-Phospho-D-glyceroyl phosphate (R01512, EC 2.7.2.3). Catalysed by phosphoglycerate kinase: pgk (SULB_1642).
  3-Phospho-D-glyceroyl phosphate => D-Glyceraldehyde 3-phosphate. D-Glyceraldehyde 3-phosphate + Orthophosphate + NAD+ <=> 3-Phospho-D-glyceroyl phosphate + NADH + H+ (R01061, EC 1.2.1.59). Catalysed by glyceraldehyde-3-phosphate dehydrogenase (NAD(P)+) (phosphorylating): SULB_1641.
  3-Phospho-D-glyceroyl phosphate => D-Glyceraldehyde 3-phosphate. D-Glyceraldehyde 3-phosphate + Orthophosphate + NADP+ <=> 3-Phospho-D-glyceroyl phosphate + NADPH + H+ (R01063, EC 1.2.1.59). Catalysed by glyceraldehyde-3-phosphate dehydrogenase (NAD(P)+) (phosphorylating): SULB_1641.
  D-Glyceraldehyde 3-phosphate <=> Glycerone phosphate (R01015, EC 5.3.1.1). Catalysed by triosephosphate isomerase (TIM): tpiA (SULB_0398).
  D-Glyceraldehyde 3-phosphate + Glycerone phosphate => D-Fructose 1,6-bisphosphate. D-Fructose 1,6-bisphosphate <=> Glycerone phosphate + D-Glyceraldehyde 3-phosphate (R01068, EC 4.1.2.13). Catalysed by fructose-bisphosphate aldolase, class I: SULB_0997.
  D-Fructose 6-phosphate + D-Glyceraldehyde 3-phosphate <=> D-Erythrose 4-phosphate + D-Xylulose 5-phosphate (R01067, EC 2.2.1.1). Catalysed by transketolase: SULB_1320, SULB_1321.
  D-Erythrose 4-phosphate + Glycerone phosphate => Sedoheptulose 1,7-bisphosphate. Sedoheptulose 1,7-bisphosphate <=> Glycerone phosphate + D-Erythrose 4-phosphate (R01829, EC 4.1.2.13). Catalysed by fructose-bisphosphate aldolase, class I: SULB_0997.
  Sedoheptulose 7-phosphate + D-Glyceraldehyde 3-phosphate <=> D-Ribose 5-phosphate + D-Xylulose 5-phosphate (R01641, EC 2.2.1.1). Catalysed by transketolase: SULB_1320, SULB_1321.
  D-Ribose 5-phosphate <=> D-Ribulose 5-phosphate (R01056, EC 5.3.1.6). Catalysed by ribose 5-phosphate isomerase A: rpiA (SULB_03430).

Compounds on the reference map, across all species
H2O; CO2; Pyruvate; Oxaloacetate; L-Alanine; L-Aspartate; Phosphoenolpyruvate; D-Fructose 6-phosphate; Glycerone phosphate; D-Ribose 5-phosphate; D-Glyceraldehyde 3-phosphate; (S)-Malate; 3-Phospho-D-glycerate; D-Ribulose 5-phosphate; D-Xylulose 5-phosphate; 3-Phospho-D-glyceroyl phosphate; D-Erythrose 4-phosphate; D-Fructose 1,6-bisphosphate; Sedoheptulose 1,7-bisphosphate; D-Ribulose 1,5-bisphosphate; Sedoheptulose 7-phosphate

Modules complete in this genome
  CAM (Crassulacean acid metabolism), dark (M00168)

Related pathways
  Glycolysis / Gluconeogenesis; Phenylalanine, tyrosine and tryptophan biosynthesis; Glyoxylate and dicarboxylate metabolism; Other carbon fixation pathways
